Tyrosine metabolism in Bacillus subtilis str 168
Subsystem of AGORA2 Bacillus subtilis str 168, a genome-scale metabolic model of Bacillus subtilis str 168, version 2.01. It holds 6 reactions and 11 genes.

- 3,4-Dihydroxymandelaldehyde + proton + Nicotinamide adenine dinucleotide - reduced <-> 3,4-Dihydroxyphenylethyleneglycol + Nicotinamide adenine dinucleotide in the cytosol. 3, 4-Dihydroxyphenylethyleneglycol:NAD+ Oxidoreductase (EC 1.1.1.1), encoded by g.423.peg.1839 or g.423.peg.2506. Rhea 31150; KEGG R04880; MetaNetX MNXR94833.
- 3-Hydroxyphenylacetate + proton + Nicotinamide adenine dinucleotide - reduced + O2 -> (3,4-dihydroxyphenyl)acetate + Water + Nicotinamide adenine dinucleotide in the cytosol. 3-Hydroxyphenylacetate,NADH:oxygen oxidoreductase (3-hydroxylating) (EC 1.14.13.3), encoded by g.423.peg.1959. MetaNetX MNXR15304.
- 4-hydroxyphenylacetate + proton + Nicotinamide adenine dinucleotide - reduced + O2 -> (3,4-dihydroxyphenyl)acetate + Water + Nicotinamide adenine dinucleotide in the cytosol. 4-hydroxyphenylacetate,nadh[c]:oxygen oxidoreductase (3-hydroxylating) (EC 1.14.13.3), encoded by g.423.peg.1959. MetaNetX MNXR72011.
- Nicotinamide adenine dinucleotide + Prephenate -> 3-(4-hydroxyphenyl)pyruvate + Carbon dioxide + Nicotinamide adenine dinucleotide - reduced in the cytosol. prephenate dehydrogenase (EC 1.3.1.12), encoded by 224308.113.2336_15.peg. MetaNetX MNXR4402.
- 2-Oxoglutarate + L-tyrosine <-> 3-(4-hydroxyphenyl)pyruvate + L-glutamate in the cytosol. Tyrosine Transaminase (EC 2.6.1.1, 2.6.1.5, 2.6.1.57, 2.6.1.9), encoded by 224308.113.1118_21.peg or 224308.113.2312_21.peg or 224308.113.2337_17_20.peg or 224308.113.2337_17_20.peg or 224308.113.3232_21.peg or 224308.113.3878_21.peg or 224308.113.988_21_16.peg or 224308.113.988_21_16.peg. KEGG R00734; MetaNetX MNXR105000.
- Nicotinamide adenine dinucleotide phosphate + Prephenate -> 3-(4-hydroxyphenyl)pyruvate + Carbon dioxide + Nicotinamide adenine dinucleotide phosphate - reduced in the cytosol. PrephenateNADP+ oxidoreductase(decarboxylating) (EC 1.3.1.13), encoded by g.423.peg.1331. MetaNetX MNXR4403.

Genes: g.423.peg.1839, g.423.peg.2506, g.423.peg.1959, 224308.113.2336_15.peg, g.423.peg.1331, 224308.113.1118_21.peg, 224308.113.2312_21.peg, 224308.113.2337_17_20.peg, 224308.113.3232_21.peg, 224308.113.3878_21.peg, 224308.113.988_21_16.peg